One subsystem of Lactobacillus paracollinoides strain TMW 1.1994 (Tjmoutinho/Lactobacillus), a genome-scale metabolic model of Secundilactobacillus paracollinoides: 14 reactions and 23 genes.
The model file names no subsystems; reactions are grouped by the subsystem or pathway that their identifiers have in BiGG, VMH, KEGG or MetaCyc, so a group may be only a fragment of its pathway.

reaction | equation | compartment | EC | gene rule | PMID
Succinate-semialdehyde:NADP+ oxidoreductase | H2O + NADP + 4-Oxobutanoate => NADPH + Succinate + 2 H+ | cytosol | 1.2.1.16, 1.2.1.79 | 240427_._20_._peg_._191 | -
N-Acetyl-L-aspartate amidohydrolase | H2O + N-Acetyl-L-aspartate <=> Acetate + L-Aspartate | cytosol | 3.5.1.15 | 240427_._20_._peg_._2332 | -
L-aspartate:L-glutamine amido-ligase (AMP-forming) | H2O + ATP + L-Aspartate + L-Glutamine => PPi + AMP + L-Glutamate + 2 H+ + L-Asparagine | cytosol | 6.3.5.4 | 240427_._20_._peg_._2748 | -
L-Glutamate:ammonia ligase (ADP-forming) | ATP + NH3 + L-Glutamate => ADP + Phosphate + L-Glutamine + H+ | cytosol | 6.3.1.2 | 240427_._20_._peg_._1465 | -
L-Glutamate:NADP+ oxidoreductase (transaminating) | NADP + 2 L-Glutamate <=> NADPH + 2-Oxoglutarate + L-Glutamine + H+ | cytosol | 1.4.1.13 | 240427_._20_._peg_._3022 and 240427_._20_._peg_._3023 | -
L-Glutamate:NADP+ oxidoreductase (deaminating) | H2O + NADP + L-Glutamate <=> NADPH + NH3 + 2-Oxoglutarate + H+ | cytosol | 1.4.1.3, 1.4.1.4 | 240427_._20_._peg_._2526 | -
L-Aspartate:2-oxoglutarate aminotransferase | 2-Oxoglutarate + L-Aspartate <=> L-Glutamate + Oxaloacetate | cytosol | 2.6.1.1 | 240427_._20_._peg_._1332 or 240427_._20_._peg_._1381 or 240427_._20_._peg_._2054 or 240427_._20_._peg_._2092 or 240427_._20_._peg_._2188 or 240427_._20_._peg_._2264 or 240427_._20_._peg_._2331 or 240427_._20_._peg_._2466 or 240427_._20_._peg_._2672 | -
L-glutamate 1-carboxy-lyase (4-aminobutanoate-forming) | L-Glutamate + H+ => CO2 + GABA | cytosol | 4.1.1.15 | 240427_._20_._peg_._3243 | -
L-Asparagine amidohydrolase | H2O + L-Asparagine => NH3 + L-Aspartate | cytosol | 3.5.1.1, 3.5.1.38 | 240427_._20_._peg_._1952 | -
L-Aspartate:ammonia ligase (AMP-forming) | ATP + NH3 + L-Aspartate => PPi + AMP + 2 H+ + L-Asparagine | cytosol | 6.3.1.1, 6.3.5.4 | 240427_._20_._peg_._1698 or 240427_._20_._peg_._1699 | -
L-Citrulline:L-aspartate ligase (AMP-forming) | ATP + L-Aspartate + Citrulline <=> PPi + AMP + 2 H+ + L-Argininosuccinate | cytosol | 6.3.4.5 | 240427_._20_._peg_._985 | -
2-(Nomega-L-arginino)succinate arginine-lyase (fumarate-forming) | L-Argininosuccinate <=> L-Arginine + Fumarate | cytosol | 4.3.2.1 | 240427_._20_._peg_._986 | -
Succinate-semialdehyde:NAD+ oxidoreductase | H2O + NAD + 4-Oxobutanoate => NADH + Succinate + 2 H+ | cytosol | 1.2.1.16, 1.2.1.24 | 240427_._20_._peg_._191 | -
Carbon-dioxide:ammonia ligase (ADP-forming,carbamate-phosphorylating) | H2O + 2 ATP + CO2 + NH3 <=> 2 ADP + Phosphate + 3 H+ + Carbamoylphosphate | cytosol | 6.3.4.16, 6.3.4.16- | 240427_._20_._peg_._503 | -

Genes: 240427_._20_._peg_._191, 240427_._20_._peg_._2748, 240427_._20_._peg_._986, 240427_._20_._peg_._2332, 240427_._20_._peg_._1698, 240427_._20_._peg_._1699, 240427_._20_._peg_._1465, 240427_._20_._peg_._503, 240427_._20_._peg_._2526, 240427_._20_._peg_._1332, 240427_._20_._peg_._1381, 240427_._20_._peg_._2054, 240427_._20_._peg_._2092, 240427_._20_._peg_._2188, 240427_._20_._peg_._2264, 240427_._20_._peg_._2331, 240427_._20_._peg_._2466, 240427_._20_._peg_._2672, 240427_._20_._peg_._3243, 240427_._20_._peg_._985, 240427_._20_._peg_._3022, 240427_._20_._peg_._3023, 240427_._20_._peg_._1952

Subsystem: Alanine, aspartate and glutamate metabolism